One subsystem of 1380768.3 (emmamglass/Bacterial_Pathogens_GENRE_Database), a genome-scale metabolic model of Campylobacter jejuni subsp. jejuni 00-2538: 5 reactions and 4 genes.
The model file names no subsystems; reactions are grouped by the subsystem or pathway that their identifiers have in BiGG, VMH, KEGG or MetaCyc, so a group may be only a fragment of its pathway.
Identifiers like deo:CAY53_10930 are KEGG genes, often of other species, which seem to stand in for this genome's matching genes.

reaction | equation | compartment | EC | gene rule | PMID
UDP glucuronic epimerase | UDPglucuronate <=> UDPgalacturonate | cytosol | 5.1.3.6 | deo:CAY53_10930 | -
D-xylose xylohydrolase | H2O => beta-D-Xylose | cytosol | 3.2.1.37 | ecas:ECBG_00066 | -
UDP-glucose:glycogen 4-alpha-D-glucosyltransferase | UDP => UDP-glucose | cytosol | 2.4.1.11, 2.4.1.12, 2.4.1.168 | lyg:C1N55_20180 | -
Maltose-6'-phosphate 6-phosphoglucohydrolase | maltose-6-phosphate + H2O <=> ALPHA-D-GLUCOSE + 6-O-phosphonato-alpha-D-glucopyranose | cytosol | 3.2.1.122 | elp:P12B_c3817 | -
Alpha,Alpha-Trehalose-6-Phosphate Phosphoglucohydrolase | Trehalose 6-phosphate + H2O <=> ALPHA-D-GLUCOSE + 6-O-phosphonato-alpha-D-glucopyranose | cytosol | 3.2.1.122 | elp:P12B_c3817 | -

Subsystem: Starch and sucrose metabolism